One subsystem of Lactobacillus jensenii DSM 20557 (Tjmoutinho/Lactobacillus), a genome-scale metabolic model of Lactobacillus jensenii DSM 20557: 16 reactions and 19 genes.
The model file names no subsystems; reactions are grouped by the subsystem or pathway that their identifiers have in BiGG, VMH, KEGG or MetaCyc, so a group may be only a fragment of its pathway.

1. ITP:oxaloacetate carboxy-lyase (adding ITP; phosphoenolpyruvate-forming), EC 4.1.1.32
   Oxaloacetate + ITP <=> CO2 + Phosphoenolpyruvate + IDP  (cytosol)
   Genes: 1423762_._3_._peg_._1165

2. ATP:pyruvate 2-O-phosphotransferase, EC 2.7.1.40
   ATP + Pyruvate <=> ADP + Phosphoenolpyruvate + H+  (cytosol)
   Genes: 1423762_._3_._peg_._644

3. 2-phospho-D-glycerate hydro-lyase (phosphoenolpyruvate-forming), EC 4.2.1.11
   2-Phospho-D-glycerate <=> H2O + Phosphoenolpyruvate  (cytosol)
   Genes: 1423762_._3_._peg_._506

4. Salicin 6-phosphate glucohydrolase, EC 3.2.1.86
   H2O + Salicin-6P => beta-D-Glucose 6-phosphate + Saligenin  (cytosol)
   Genes: (1423762_._3_._peg_._1063 or 1423762_._3_._peg_._143 or 1423762_._3_._peg_._368 or 1423762_._3_._peg_._875) or (1423762_._3_._peg_._1063 or 1423762_._3_._peg_._143 or 1423762_._3_._peg_._368 or 1423762_._3_._peg_._875)

5. beta-D-Glucose 6-phosphate ketol-isomerase, EC 5.3.1.9
   beta-D-Glucose 6-phosphate <=> D-fructose-6-phosphate  (cytosol)
   Genes: 1423762_._3_._peg_._702

6. alpha-D-Glucose 6-phosphate ketol-isomerase, EC 5.1.3.15, 5.3.1.9
   D-glucose-6-phosphate <=> beta-D-Glucose 6-phosphate  (cytosol)
   Genes: 1423762_._3_._peg_._702

7. D-Glyceraldehyde-3-phosphate:NAD+ oxidoreductase(phosphorylating), EC 1.2.1.12, 1.2.1.59
   NAD + Phosphate + Glyceraldehyde3-phosphate <=> NADH + H+ + 1,3-Bisphospho-D-glycerate  (cytosol)
   Genes: 1423762_._3_._peg_._509

8. ATP:3-phospho-D-glycerate 1-phosphotransferase, EC 2.7.2.3
   ATP + 3-Phosphoglycerate <=> ADP + 1,3-Bisphospho-D-glycerate  (cytosol)
   Genes: 1423762_._3_._peg_._508

9. GTP:oxaloacetate carboxy-lyase (adding GTP;phosphoenolpyruvate-forming), EC 4.1.1.32
   Oxaloacetate + GTP => CO2 + GDP + Phosphoenolpyruvate  (cytosol)
   Genes: 1423762_._3_._peg_._1165

10. (S)-Lactate:NAD+ oxidoreductase, EC 1.1.1.27
   NAD + L-Lactate <=> NADH + Pyruvate + H+  (cytosol)
   Genes: 1423762_._3_._peg_._1229 or 1423762_._3_._peg_._1229

11. D-glyceraldehyde-3-phosphate aldose-ketose-isomerase, EC 5.3.1.1
   Glyceraldehyde3-phosphate <=> Glycerone-phosphate  (cytosol)
   Genes: 1423762_._3_._peg_._507

12. Arbutin 6-phosphate glucohydrolase, EC 3.2.1.86
   H2O + Arbutin-6P => Quinol + beta-D-Glucose 6-phosphate  (cytosol)
   Genes: (1423762_._3_._peg_._1063 or 1423762_._3_._peg_._143 or 1423762_._3_._peg_._368 or 1423762_._3_._peg_._875) or (1423762_._3_._peg_._1063 or 1423762_._3_._peg_._143 or 1423762_._3_._peg_._368 or 1423762_._3_._peg_._875)

13. 2-Phospho-D-glycerate 2,3-phosphomutase, EC 5.4.2.1, 5.4.2.11, 5.4.2.12
   2-Phospho-D-glycerate <=> 3-Phosphoglycerate  (cytosol)
   Genes: 1423762_._3_._peg_._1294 or 1423762_._3_._peg_._206

14. Ethanol:NAD+ oxidoreductase, EC 1.1.1.1, 1.1.1.71
   NAD + Ethanol <=> NADH + H+ + Acetaldehyde  (cytosol)
   Genes: (1423762_._3_._peg_._1516 or 1423762_._3_._peg_._387) or (1423762_._3_._peg_._1516 or 1423762_._3_._peg_._387)

15. alpha-D-Glucose 1-phosphate 1,6-phosphomutase, EC 5.4.2.2, 5.4.2.5
   Glucose-1-phosphate <=> D-glucose-6-phosphate  (cytosol)
   Genes: 1423762_._3_._peg_._521 or 1423762_._3_._peg_._486

16. D-glucose 1-epimerase, EC 5.1.3.3
   D-Glucose <=> beta-D-Glucose  (cytosol)
   Genes: 1423762_._3_._peg_._1380

Subsystem: Glycolysis / Gluconeogenesis